Cell Envelope Biosynthesis in Pseudomonas aeruginosa PAO1
Subsystem of pair10_40-400GAP (csiro/PLUM), a genome-scale metabolic model of Pseudomonas aeruginosa PAO1. It holds 17 reactions and 22 genes.
The model file names no subsystems; reactions are grouped by the subsystem or pathway that their identifiers have in BiGG, VMH, KEGG or MetaCyc, so a group may be only a fragment of its pathway.

- Ethanolamine → Acetaldehyde + Ammonium in the cytosol. ethanolamine ammonia-lyase (EC 4.3.1.7), encoded by eutB [PA4024] and PA4025.
- dTTP + D-Glucose 1-phosphate + H+ → dTDPglucose + Diphosphate in the cytosol. glucose-1-phosphate thymidylyltransferase, encoded by rmlA [PA5163].
- dTDPglucose → dTDP-4-dehydro-6-deoxy-D-glucose + H2O in the cytosol. dTDPglucose 4,6-dehydratase (EC 4.2.1.46), encoded by rmlB [PA5161].
- D-Glucose 1-phosphate + H+ + UTP → Diphosphate + UDPglucose in the cytosol. UTP-glucose-1-phosphate uridylyltransferase (irreversible) (EC 2.7.7.64, 2.7.7.9), encoded by galU [PA2023].
- H2O + 2 NAD+ + UDPglucose ⇌ 3 H+ + 2 NADH + UDP-D-glucuronate in the cytosol. UDPglucose 6-dehydrogenase (EC 1.1.1.22), encoded by PA3559 or PA2022 or algD [PA3540].
- D-Fructose 6-phosphate + L-Glutamine → D-Glucosamine 6-phosphate + L-Glutamate in the cytosol. glutamine-fructose-6-phosphate transaminase (EC 2.6.1.16), encoded by glmS [PA5549].
- D-Glucosamine 1-phosphate ⇌ D-Glucosamine 6-phosphate in the cytosol. phosphoglucosamine mutase (EC 5.4.2.10), encoded by glmM [PA4749].
- GDP + H+ + D-Mannose 1-phosphate ⇌ GDP-D-mannose + Phosphate in the cytosol. mannose-1-phosphate guanylyltransferase (GDP) reversible (EC 2.7.7.22), encoded by wbpW [PA5452] or pslB [PA2232] or algA [PA3551].
- N-Acetyl-D-glucosamine 1-phosphate + H+ + UTP → Diphosphate + UDP-N-acetyl-D-glucosamine in the cytosol. UDP-N-acetylglucosamine diphosphorylase (EC 2.7.7.23), encoded by glmU [PA5552].
- UDP-N-acetyl-D-glucosamine ⇌ UDP-N-acetyl-D-mannosamine in the cytosol. UDP-N-acetylglucosamine 2-epimerase (EC 5.1.3.14), encoded by wbpI [PA3148].
- Phosphoenolpyruvate + UDP-N-acetyl-D-glucosamine → Phosphate + UDP-N-acetyl-3-O-(1-carboxyvinyl)-D-glucosamine in the cytosol. UDP-N-acetylglucosamine 1-carboxyvinyltransferase (EC 2.5.1.7), encoded by murA [PA4450].
- H+ + NADPH + UDP-N-acetyl-3-O-(1-carboxyvinyl)-D-glucosamine → NADP+ + UDP-N-acetylmuramate in the cytosol. UDP-N-acetylenolpyruvoylglucosamine reductase (EC 1.3.1.98), encoded by murB [PA2977].
- L-Alanine + ATP + UDP-N-acetylmuramate → ADP + H+ + Phosphate + UDP-N-acetylmuramoyl-L-alanine in the cytosol. UDP-N-acetylmuramoyl-L-alanine synthetase (EC 6.3.2.8), encoded by murC [PA4411].
- ATP + D-Glutamate + UDP-N-acetylmuramoyl-L-alanine → ADP + H+ + Phosphate + UDP-N-acetylmuramoyl-L-alanyl-D-glutamate in the cytosol. UDP-N-acetylmuramoyl-L-alanyl-D-glutamate synthetase (EC 6.3.2.9), encoded by murD [PA4414].
- UDP-N-acetyl-D-glucosamine + Undecaprenyl-diphospho-N-acetylmuramoyl-L-alanyl-D-glutamyl-meso-2,6-diaminopimeloyl-D-alanyl-D-alanine → H+ + Undecaprenyl-diphospho-N-acetylmuramoyl-(N-acetylglucosamine)-L-alanyl-D-glutamyl-meso-2,6-diaminopimeloyl-D-alanyl-D-alanine + UDP in the cytosol. UDP-N-acetylglucosamine-N-acetylmuramyl-(pentapeptide)pyrophosphoryl-undecaprenol N-acetylglucosamine transferase (EC 2.4.1.227), encoded by murG [PA4412].
- H2O + Undecaprenyl diphosphate → H+ + Phosphate + Undecaprenyl phosphate in the cytosol. undecaprenyl-diphosphatase, encoded by bacA [PA1959].
- Undecaprenyl phosphate + UDP-N-acetylmuramoyl-L-alanyl-D-glutamyl-meso-2,6-diaminopimeloyl-D-alanyl-D-alanine → Undecaprenyl-diphospho-N-acetylmuramoyl-L-alanyl-D-glutamyl-meso-2,6-diaminopimeloyl-D-alanyl-D-alanine + UMP in the cytosol. phospho-N-acetylmuramoyl-pentapeptide-transferase (meso-2,6-diaminopimelate) (EC 2.7.8.13), encoded by mraY [PA4415].